AGORA2 Streptococcus agalactiae LADL 90 503: Nucleotide interconversion
Organism: Streptococcus agalactiae LADL 90 503
56 reactions and 42 genes.

1. Adenylate Kinase (ADK1), EC 2.7.4.3
   AMP + ATP ⇌ 2 ADP  (cytosol)
   Genes: 1266066.3.629_17.peg

2. Adentylate Kinase (GTP) (ADK3), EC 2.7.4.10, 2.7.4.4
   AMP + GTP ⇌ ADP + GDP  (cytosol)
   Genes: 1266066.3.629_17.peg

3. Adenylate Cyclase (ADNCYC), EC 4.6.1.1
   ATP → 3,5-cyclic AMP(1-) + Diphosphate  (cytosol)
   Genes: (WP_000149079.1 or GBS90503_RS10290) or (WP_000149079.1 or GBS90503_RS10290)

4. Adenosine Kinase (ADNK1), EC 2.7.1.20, 2.7.1.74
   Adenosine + ATP → ADP + AMP + H+  (cytosol)
   Genes: WP_000930249.1 or GBS90503_RS05830

5. ADPribose Diphosphatase (ADPRDP), EC 3.6.1.13
   ADPribose + H2O → AMP + 2 H+ + alpha-D-Ribose 5-phosphate  (cytosol)
   Genes: GBS90503_RS05650 or QOR44_RS07540

6. 3, 5-Bisphosphate Nucleotidase (BPNT), EC 3.1.3.7, 3.1.3.97
   H2O + adenosine 3,5-bismonophosphate(4-) → AMP + phosphate  (cytosol)

7. Cytidylate Kinase (CMP) (CYTK1), EC 2.7.4.14, 2.7.4.25
   ATP + CMP ⇌ ADP + CDP  (cytosol)
   Genes: GBS90503_RS07185 or cmk

8. adenylate kinase (CTP) (ADK5)
   AMP + CTP ⇌ ADP + CDP  (cytosol)
   Genes: 1266066.3.629_17.peg

9. Nucleoside-Diphosphate Kinase (ATP:CDP) (NDPK3), EC 2.7.4.6
   ATP + CDP ⇌ ADP + CTP  (cytosol)
   Genes: GBS90503_RS07055 or ndk

10. ribonucleoside-triphosphate reductase (CTP) (RNTR3), EC 1.17.4.2
   CTP + Reduced thioredoxin → dCTP + H2O + Oxidized thioredoxin  (cytosol)
   Genes: GBS90503_RS09290

11. adenylate kinase (dCTP) (ADK8)
   AMP + dCTP ⇌ ADP + dCDP  (cytosol)
   Genes: 1266066.3.629_17.peg

12. Cytidylate Kinase (dCMP) (CYTK2), EC 2.7.4.13, 2.7.4.14, 2.7.4.25
   ATP + dCMP ⇌ ADP + dCDP  (cytosol)
   Genes: cmk or GBS90503_RS07185

13. Nucleoside-Diphosphate Kinase (ATP:dCDP) (NDPK7), EC 2.7.4.6
   ATP + dCDP ⇌ ADP + dCTP  (cytosol)
   Genes: GBS90503_RS07055 or ndk

14. Ribonucleoside-Diphosphate Reductase (CDP) (RNDR3), EC 1.17.4.1
   CDP + Reduced thioredoxin → dCDP + H2O + Oxidized thioredoxin  (cytosol)
   Genes: (GBS90503_RS05335 or GBS90503_RS03910) and (GBS90503_RS06710 or GBS90503_RS03905) and (GBS90503_RS03900 or GBS90503_RS05330)

15. Deoxyadenosine Deaminase (DADA), EC 3.5.4.4
   2-deoxyadenosine + H2O + H+ → Deoxyinosine + Ammonium  (cytosol)
   Genes: GBS90503_RS08900 or WP_000189639.1

16. Deoxyadenosine Kinase (DADNK), EC 2.7.1.145, 2.7.1.74, 2.7.1.76
   ATP + 2-deoxyadenosine → ADP + dAMP(2-) + H+  (cytosol)
   Genes: (WP_000909525.1 or GBS90503_RS03715) and GBS90503_RS03715

17. ATP:AMP Phosphotransferase Ec:2.7.4.11 (r0345)
   ATP + dAMP(2-) ⇌ ADP + dADP  (cytosol)
   Genes: WP_001050422.1 or GBS90503_RS08225

18. adenylate kinase (dATP) (ADK7)
   AMP + dATP ⇌ ADP + dADP  (cytosol)
   Genes: 1266066.3.629_17.peg

19. guanylate kinase (GMPdATP) (GK2), EC 2.7.4.8
   dATP + GMP ⇌ dADP + GDP  (cytosol)
   Genes: WP_000003859.1 or GBS90503_RS06900

20. Nucleoside-Diphosphate Kinase (ATP:dADP) (NDPK8), EC 2.7.4.6
   ATP + dADP ⇌ ADP + dATP  (cytosol)
   Genes: GBS90503_RS07055 or ndk

21. Deoxyuridine Kinase (ATP:Deoxyuridine) (DURIK1), EC 2.7.1.145, 2.7.1.21
   ATP + Deoxyuridine → ADP + dUMP + H+  (cytosol)
   Genes: WP_000068108.1 or GBS90503_RS10365

22. Thymidylate Synthase (TMDS), EC 2.1.1.45
   dUMP + 5,10-Methylenetetrahydrofolate → 7,8-Dihydrofolate + dTMP  (cytosol)
   Genes: 1266066.3.537_20.peg

23. DTMP Kinase (DTMPK), EC 2.7.4.12, 2.7.4.13, 2.7.4.9
   ATP + dTMP → ADP + dTDP  (cytosol)
   Genes: GBS90503_RS08795 or WP_000715592.1

24. adenylate kinase (dTTP) (ADK10)
   AMP + dTTP ⇌ ADP + dTDP  (cytosol)
   Genes: 1266066.3.629_17.peg

25. Nucleoside-Diphosphate Kinase (ATP:dTDP) (NDPK4), EC 2.7.4.6
   ATP + dTDP ⇌ ADP + dTTP  (cytosol)
   Genes: GBS90503_RS07055 or ndk

26. ATP:dUMP Phosphotransferase (URIDK3), EC 3.2.1.18
   ATP + dUMP ⇌ ADP + dUDP  (cytosol)
   Genes: WP_000003859.1 or GBS90503_RS06900

27. adenylate kinase (dUTP) (ADK11)
   AMP + dUTP ⇌ ADP + dUDP  (cytosol)
   Genes: 1266066.3.629_17.peg

28. Nucleoside-Diphosphate Kinase (ATP:dUDP) (NDPK6), EC 2.7.4.6
   ATP + dUDP ⇌ ADP + dUTP  (cytosol)
   Genes: GBS90503_RS07055 or ndk

29. Inosine hydrolase (INSH), EC 3.2.2.8
   H2O + Inosine → Hypoxanthine + D-ribose  (cytosol)
   Genes: WP_001114601.1

30. Nucleoside-Diphosphate Kinase (ATP:GDP) (NDPK1), EC 2.7.4.6
   ATP + GDP ⇌ ADP + GTP  (cytosol)
   Genes: GBS90503_RS07055 or ndk

31. Nucleoside-Diphosphate Kinase (ATP:DIDP) (NDPK10), EC 2.7.4.6
   ATP + dIDP ⇌ ADP + dITP(4-)  (cytosol)
   Genes: ndk

32. Nucleoside-Diphosphate Kinase (ATP:UDP) (NDPK2), EC 2.7.4.6
   ATP + UDP ⇌ ADP + UTP  (cytosol)
   Genes: 1266066.3.906_16.peg

33. CTP Synthase (NH3) (CTPS1), EC 6.3.4.2
   ATP + Ammonium + UTP → ADP + CTP + 2 H+ + phosphate  (cytosol)
   Genes: GBS90503_RS06535 or (WP_000514049.1 or GBS90503_RS09175)

34. ribonucleoside-triphosphate reductase (UTP) (RNTR4), EC 1.17.4.2
   Reduced thioredoxin + UTP → dUTP + H2O + Oxidized thioredoxin  (cytosol)
   Genes: GBS90503_RS09290

35. Uridine triphosphate:AMP phosphotransferase (UTPATPT), EC 2.7.4.10
   AMP + UTP ⇌ ADP + UDP  (cytosol)
   Genes: 1266066.3.629_17.peg

36. ATP:nucleoside-phosphate phosphotransferase (NPPH)
   ATP + Nucleoside phosphate ⇌ ADP + Nucleoside diphosphate  (cytosol)
   Genes: WP_000003859.1 or GBS90503_RS06900

37. Ribonucleoside-Diphosphate Reductase (ADP) (RNDR1), EC 1.17.4.1
   ADP + Reduced thioredoxin → dADP + H2O + Oxidized thioredoxin  (cytosol)
   Genes: (GBS90503_RS06710 or GBS90503_RS03905) and (GBS90503_RS03900 or GBS90503_RS05330) and (GBS90503_RS03910 or GBS90503_RS05335)

38. Ribonucleoside-Diphosphate Reductase (GDP) (RNDR2), EC 1.17.4.1
   GDP + Reduced thioredoxin → dGDP + H2O + Oxidized thioredoxin  (cytosol)
   Genes: (GBS90503_RS03905 or GBS90503_RS06710) and (GBS90503_RS05330 or GBS90503_RS03900) and (GBS90503_RS03910 or GBS90503_RS05335)

39. adenylate kinase (dGTP) (ADK9)
   AMP + dGTP ⇌ ADP + dGDP  (cytosol)
   Genes: 1266066.3.629_17.peg

40. Deoxyguanylate Kinase (dGMP:ATP) (DGK1), EC 2.7.4.12, 2.7.4.13, 2.7.4.8
   ATP + dGMP ⇌ ADP + dGDP  (cytosol)
   Genes: (GBS90503_RS06900 or WP_000003859.1) or (GBS90503_RS06900 or WP_000003859.1)

41. Nucleoside-Diphosphate Kinase (ATP:dGDP) (NDPK5), EC 2.7.4.6
   ATP + dGDP ⇌ ADP + dGTP  (cytosol)
   Genes: GBS90503_RS07055 or ndk

42. Nucleoside triphosphate tripolyhydrolase (NTPTP1), EC 3.1.5.1
   dGTP + H2O → Deoxyguanosine + triphosphate(5-)  (cytosol)
   Genes: GBS90503_RS09025

43. ATP:Deoxyguanosine 5-Phosphotransferase (r0456), EC 2.7.1.113
   ATP + Deoxyguanosine → ADP + dGMP + H+  (cytosol)
   Genes: (GBS90503_RS03715 and (WP_000909525.1 or GBS90503_RS03715)) or GBS90503_RS03715

44. adenylate kinase (Inorganic triphosphate) (ADK2), EC 2.7.4.3
   AMP + triphosphate(5-) ⇌ ADP + Diphosphate  (cytosol)
   Genes: GBS90503_RS08225 or WP_001050422.1

45. Ribonucleoside-Diphosphate Reductase (UDP) (RNDR4), EC 1.17.4.1
   Reduced thioredoxin + UDP → dUDP + H2O + Oxidized thioredoxin  (cytosol)
   Genes: (GBS90503_RS06710 or GBS90503_RS03905) and (GBS90503_RS05330 or GBS90503_RS03900) and (GBS90503_RS03910 or GBS90503_RS05335)

46. ribonucleoside-triphosphate reductase (ATP) (RNTR1), EC 1.17.4.2
   ATP + Reduced thioredoxin → dATP + H2O + Oxidized thioredoxin  (cytosol)
   Genes: GBS90503_RS09290

47. ribonucleoside-triphosphate reductase (GTP) (RNTR2), EC 1.17.4.2
   GTP + Reduced thioredoxin → dGTP + H2O + Oxidized thioredoxin  (cytosol)
   Genes: GBS90503_RS09290

48. Thymidine Kinase (ATP:Thymidine) (TMDK1), EC 2.7.1.145, 2.7.1.21
   ATP + Thymidine → ADP + dTMP + H+  (cytosol)
   Genes: WP_000068108.1 or GBS90503_RS10365

49. UMP Kinase (UMPK), EC 2.7.4.14, 2.7.4.22, 2.7.4.4
   ATP + UMP ⇌ ADP + UDP  (cytosol)
   Genes: (WP_001050422.1 or GBS90503_RS08225) or (GBS90503_RS06900 or WP_000003859.1)

50. Adenylosuccinate Synthase (ADSS), EC 6.3.4.4
   L-aspartate + GTP + IMP → N6-(1,2-Dicarboxyethyl)-AMP + GDP + 2 H+ + phosphate  (cytosol)
   Genes: 1266066.3.1749.peg

51. ITPcytidine 5-phosphotransferase (CYTDK3), EC 2.7.4.14
   Cytidine + ITP(3-) → CMP + H+ + IDP(3-)  (cytosol)
   Genes: cmk or GBS90503_RS07185

52. Nucleoside-Diphosphate Kinase (ATP:IDP) (NDPK9), EC 2.7.4.6
   ATP + IDP(3-) ⇌ ADP + ITP(3-)  (cytosol)
   Genes: GBS90503_RS07055 or ndk

53. Guanylate Kinase (GMP:ATP) (GK1), EC 2.7.4.8
   ATP + GMP ⇌ ADP + GDP  (cytosol)
   Genes: (GBS90503_RS06900 or WP_000003859.1) or (GBS90503_RS06900 or WP_000003859.1)

54. GMP Reductase (GMPR), EC 1.7.1.7
   GMP + 2 H+ + NADPH → IMP + NADP+ + Ammonium  (cytosol)
   Genes: 1266066.3.140.peg

55. IMP Dehydrogenase (IMPD), EC 1.1.1.205
   H2O + IMP + NAD+ → H+ + NADH + Xanthosine 5-phosphate  (cytosol)
   Genes: 1266066.3.1339_19.peg or 1266066.3.707_19.peg

56. GMP Synthase (GMPS2), EC 6.3.5.2
   ATP + L-glutamine + H2O + Xanthosine 5-phosphate → AMP + L-glutamate + GMP + 2 H+ + Diphosphate  (cytosol)
   Genes: 1266066.3.1861_17.peg

Genes: 1266066.3.629_17.peg, GBS90503_RS08225, WP_001050422.1, WP_000149079.1, GBS90503_RS10290, WP_000930249.1, GBS90503_RS05830, GBS90503_RS05650, QOR44_RS07540, 1266066.3.1749.peg, GBS90503_RS06535, WP_000514049.1, GBS90503_RS09175, cmk, GBS90503_RS07185, GBS90503_RS08900, WP_000189639.1, WP_000909525.1, GBS90503_RS03715, GBS90503_RS06900, WP_000003859.1, GBS90503_RS08795, WP_000715592.1, WP_000068108.1, GBS90503_RS10365, 1266066.3.140.peg, 1266066.3.1861_17.peg, 1266066.3.1339_19.peg, 1266066.3.707_19.peg, WP_001114601.1, GBS90503_RS07055, ndk, 1266066.3.906_16.peg, GBS90503_RS09025, GBS90503_RS06710, GBS90503_RS03905, GBS90503_RS03900, GBS90503_RS05330, GBS90503_RS03910, GBS90503_RS05335, GBS90503_RS09290, 1266066.3.537_20.peg